Pathway: Biosynthesis of cofactors - Pseudomonas sp. ML2-2023-3
KEGG pathway psml01240
Organism: Pseudomonas sp. ML2-2023-3 (Prokaryotes > Bacteria > other Gammaproteobacteria > Pseudomonas)
The steps and any description are KEGG's general ones. This genome's genes are matched to them by orthology.
Only part of this genome's gene assignments is listed here.
Class: Pathway map

## Heme biosynthesis, plants and bacteria, glutamate => heme (module M00121, complete in this genome)
(1) L-Glutamate => L-Glutamyl-tRNA(Glu). tRNA(Glu) + L-Glutamate + ATP <=> L-Glutamyl-tRNA(Glu) + Diphosphate + AMP (R05578, EC 6.1.1.17). Catalysed by glutamyl-tRNA synthetase: gltX (V6P94_12365).
(2) L-Glutamyl-tRNA(Glu) => (S)-4-Amino-5-oxopentanoate. L-Glutamyl-tRNA(Glu) + NADPH + H+ <=> (S)-4-Amino-5-oxopentanoate + tRNA(Glu) + NADP+ (R04109, EC 1.2.1.70). Catalysed by glutamyl-tRNA reductase: hemA (V6P94_23395).
(3) (S)-4-Amino-5-oxopentanoate => 5-Aminolevulinate. 5-Aminolevulinate <=> (S)-4-Amino-5-oxopentanoate (R02272, EC 5.4.3.8). Catalysed by glutamate-1-semialdehyde 2,1-aminomutase: hemL (V6P94_06295).
(4) 5-Aminolevulinate => Porphobilinogen. 2 5-Aminolevulinate <=> Porphobilinogen + 2 H2O (R00036, EC 4.2.1.24). Catalysed by porphobilinogen synthase: hemB (V6P94_16010).
(5) Porphobilinogen => Hydroxymethylbilane. 4 Porphobilinogen + H2O <=> Hydroxymethylbilane + 4 Ammonia (R00084, EC 2.5.1.61). Catalysed by hydroxymethylbilane synthase: hemC (V6P94_02475).
(6) Hydroxymethylbilane => Uroporphyrinogen III. Reaction R03165.
(7) Uroporphyrinogen III => Coproporphyrinogen III. Uroporphyrinogen III <=> Coproporphyrinogen III + 4 CO2 (R03197, EC 4.1.1.37). Catalysed by uroporphyrinogen decarboxylase: hemE (V6P94_01360).
(8) Coproporphyrinogen III => Protoporphyrinogen IX. Coproporphyrinogen III + Oxygen <=> Protoporphyrinogen IX + 2 CO2 + 2 H2O (R03220, EC 1.3.3.3). Catalysed by coproporphyrinogen III oxidase: hemF (V6P94_03180). Alternatively: Coproporphyrinogen III + 2 S-Adenosyl-L-methionine <=> Protoporphyrinogen IX + 2 CO2 + 2 L-Methionine + 2 5'-Deoxyadenosine (R06895, EC 1.3.98.3). Catalysed by oxygen-independent coproporphyrinogen III oxidase: hemN (V6P94_12090).
(9) Protoporphyrinogen IX => Protoporphyrin. Protoporphyrinogen IX + 3 Acceptor <=> Protoporphyrin + 3 Reduced acceptor (R12605, EC 1.3.99.-). Catalysed by protoporphyrinogen IX oxidase: hemJ (V6P94_05500).
(10) Protoporphyrin => Heme. Protoporphyrin + Fe2+ <=> Heme + 2 H+ (R00310, EC 4.98.1.1). Catalysed by protoporphyrin/coproporphyrin ferrochelatase: hemH (V6P94_23305).

## Cobalamin biosynthesis, cobyrinate a,c-diamide => cobalamin (module M00122, complete in this genome)
(1) Cob(II)yrinate a,c diamide => Adenosyl cobyrinate a,c diamide. 2 ATP + 2 Cob(II)yrinate a,c diamide + [Reduced NADPH---hemoprotein reductase] <=> 2 Triphosphate + 2 Adenosyl cobyrinate a,c diamide + [Oxidized NADPH---hemoprotein reductase] (R12184, EC 2.5.1.17). Catalysed by cob(I)alamin adenosyltransferase: cobO (V6P94_09195).
(2) Adenosyl cobyrinate a,c diamide => Adenosyl cobyrinate hexaamide. Reaction R05225.
(3) Adenosyl cobyrinate hexaamide => Adenosyl cobinamide. ATP + Adenosyl cobyrinate hexaamide + (R)-1-Aminopropan-2-ol <=> ADP + Orthophosphate + Adenosyl cobinamide (R07302, EC 6.3.1.10). Catalysed by cobalamin biosynthesis protein CobC: cobD (V6P94_09215); adenosylcobinamide-phosphate synthase: cbiB (V6P94_09210).
(4) Adenosyl cobinamide => Adenosyl cobinamide phosphate. Adenosyl cobinamide + ATP <=> Adenosyl cobinamide phosphate + ADP (R05221, EC 2.7.1.156). Catalysed by adenosylcobinamide kinase / adenosylcobinamide-phosphate guanylyltransferase: cobU (V6P94_09225). Alternatively: Adenosyl cobinamide + GTP <=> Adenosyl cobinamide phosphate + GDP (R06558, EC 2.7.1.156). Catalysed by adenosylcobinamide kinase / adenosylcobinamide-phosphate guanylyltransferase: cobU.
* Alternative to steps 3-4: Adenosyl cobyrinate hexaamide => Adenosyl cobinamide phosphate. Adenosyl cobyrinate hexaamide + D-1-Aminopropan-2-ol O-phosphate + ATP <=> Adenosyl cobinamide phosphate + ADP + Orthophosphate (R06529, EC 6.3.1.10). Catalysed by cobalamin biosynthesis protein CobC: cobD; adenosylcobinamide-phosphate synthase: cbiB.
(5) Adenosyl cobinamide phosphate => Adenosine-GDP-cobinamide. Adenosyl cobinamide phosphate + GTP <=> Adenosine-GDP-cobinamide + Diphosphate (R05222, EC 2.7.7.62). Catalysed by adenosylcobinamide kinase / adenosylcobinamide-phosphate guanylyltransferase: cobU.
(6) New starting compound: Dimethylbenzimidazole => N1-(5-Phospho-alpha-D-ribosyl)-5,6-dimethylbenzimidazole. Nicotinate D-ribonucleotide + Dimethylbenzimidazole <=> Nicotinate + N1-(5-Phospho-alpha-D-ribosyl)-5,6-dimethylbenzimidazole + H+ (R04148, EC 2.4.2.21). Catalysed by nicotinate-nucleotide--dimethylbenzimidazole phosphoribosyltransferase: cobT (V6P94_09230).
(7) N1-(5-Phospho-alpha-D-ribosyl)-5,6-dimethylbenzimidazole => alpha-Ribazole. N1-(5-Phospho-alpha-D-ribosyl)-5,6-dimethylbenzimidazole + H2O <=> alpha-Ribazole + Orthophosphate (R04594, EC 3.1.3.73). Catalysed by alpha-ribazole phosphatase: cobC (V6P94_09235).
(8) Adenosine-GDP-cobinamide + alpha-Ribazole => Cobamide coenzyme. Cobamide coenzyme + GMP <=> Adenosine-GDP-cobinamide + alpha-Ribazole (R05223, EC 2.7.8.26). Catalysed by adenosylcobinamide-GDP ribazoletransferase: V6P94_09240.

## Pyridoxal phosphate biosynthesis, erythrose-4P => pyridoxal-P (module M00124, complete in this genome)
(1) D-Erythrose 4-phosphate <=> 4-Phospho-D-erythronate. D-Erythrose 4-phosphate + NAD+ + H2O <=> 4-Phospho-D-erythronate + NADH + H+ (R01825, EC 1.2.1.72). Catalysed by D-erythrose 4-phosphate dehydrogenase: epd (V6P94_04695).
(2) 4-Phospho-D-erythronate <=> 2-Oxo-3-hydroxy-4-phosphobutanoate. 4-Phospho-D-erythronate + NAD+ <=> 2-Oxo-3-hydroxy-4-phosphobutanoate + NADH + H+ (R04210, EC 1.1.1.290). Catalysed by erythronate-4-phosphate dehydrogenase: pdxB (V6P94_12215).
(3) 2-Oxo-3-hydroxy-4-phosphobutanoate <=> O-Phospho-4-hydroxy-L-threonine. O-Phospho-4-hydroxy-L-threonine + 2-Oxoglutarate <=> 2-Oxo-3-hydroxy-4-phosphobutanoate + L-Glutamate (R05085, EC 2.6.1.52). Catalysed by phosphoserine aminotransferase: serC (V6P94_11545).
(4) O-Phospho-4-hydroxy-L-threonine => 2-Amino-3-oxo-4-phosphonooxybutyrate. O-Phospho-4-hydroxy-L-threonine + NAD+ <=> 2-Amino-3-oxo-4-phosphonooxybutyrate + NADH + H+ (R05681, EC 1.1.1.262). Catalysed by 4-hydroxythreonine-4-phosphate dehydrogenase: pdxA (V6P94_05355).
(5) 2-Amino-3-oxo-4-phosphonooxybutyrate => 3-Amino-2-oxopropyl phosphate. 2-Amino-3-oxo-4-phosphonooxybutyrate <=> 3-Amino-2-oxopropyl phosphate + CO2 (R07406, EC 1.1.1.262). Catalysed by 4-hydroxythreonine-4-phosphate dehydrogenase: pdxA.
(6) 3-Amino-2-oxopropyl phosphate => Pyridoxine phosphate. 3-Amino-2-oxopropyl phosphate + 1-Deoxy-D-xylulose 5-phosphate <=> Pyridoxine phosphate + Orthophosphate + 2 H2O (R05838, EC 2.6.99.2). Catalysed by pyridoxine 5-phosphate synthase: pdxJ (V6P94_22600).
(7) Pyridoxine phosphate => Pyridoxal phosphate. Pyridoxine phosphate + Oxygen <=> Hydrogen peroxide + Pyridoxal phosphate (R00278, EC 1.4.3.5). Catalysed by pyridoxamine 5'-phosphate oxidase: pdxH (V6P94_08460).

## Ubiquinone biosynthesis, prokaryotes, chorismate (+ polyprenyl-PP) => ubiquinol (module M00117, complete in this genome)
(1) Chorismate <=> 4-Hydroxybenzoate. Reaction R01302.
(2) 4-Hydroxybenzoate + all-trans-Polyprenyl diphosphate => 4-Hydroxy-3-polyprenylbenzoate. all-trans-Polyprenyl diphosphate + 4-Hydroxybenzoate <=> 4-Hydroxy-3-polyprenylbenzoate + Diphosphate (R05000, EC 2.5.1.39). Catalysed by 4-hydroxybenzoate polyprenyltransferase: ubiA (V6P94_03925).
(3) 4-Hydroxy-3-polyprenylbenzoate => 2-Polyprenylphenol. 2-Polyprenylphenol + CO2 <=> 4-Hydroxy-3-polyprenylbenzoate (R04985, EC 4.1.1.98). Catalysed by 4-hydroxy-3-polyprenylbenzoate decarboxylase: ubiD (V6P94_02335).
(4) 2-Polyprenylphenol => 2-Polyprenyl-6-hydroxyphenol. Reaction R08768.
(5) 2-Polyprenyl-6-hydroxyphenol => 2-Polyprenyl-6-methoxyphenol. 2-Polyprenyl-6-hydroxyphenol + S-Adenosyl-L-methionine <=> 2-Polyprenyl-6-methoxyphenol + S-Adenosyl-L-homocysteine (R08769, EC 2.1.1.222). Catalysed by 2-polyprenyl-6-hydroxyphenyl methylase / 3-demethylubiquinone-9 3-methyltransferase: ubiG (V6P94_11525).
(6) 2-Polyprenyl-6-methoxyphenol => 2-Methoxy-6-all-trans-polyprenyl-1,4-benzoquinol. 2-Polyprenyl-6-methoxyphenol + Oxygen <=> 2-Methoxy-6-all-trans-polyprenyl-1,4-benzoquinol + H2O (R12658, EC 1.14.13.-). Catalysed by 2-octaprenyl-6-methoxyphenol hydroxylase: ubiH (V6P94_02245).
(7) 2-Methoxy-6-all-trans-polyprenyl-1,4-benzoquinol => 5-Methoxy-2-methyl-3-(all-trans-polyprenyl)benzene-1,4-diol. S-Adenosyl-L-methionine + 2-Methoxy-6-all-trans-polyprenyl-1,4-benzoquinol <=> S-Adenosyl-L-homocysteine + 5-Methoxy-2-methyl-3-(all-trans-polyprenyl)benzene-1,4-diol (R09737, EC 2.1.1.201). Catalysed by demethylmenaquinone methyltransferase / 2-methoxy-6-polyprenyl-1,4-benzoquinol methylase: ubiE (V6P94_01485).
(8) 5-Methoxy-2-methyl-3-(all-trans-polyprenyl)benzene-1,4-diol => 3-Demethylubiquinol. Reaction R12067.
(9) 3-Demethylubiquinol => Ubiquinol. S-Adenosyl-L-methionine + 3-Demethylubiquinol <=> S-Adenosyl-L-homocysteine + Ubiquinol (R12657, EC 2.1.1.64). Catalysed by 2-polyprenyl-6-hydroxyphenyl methylase / 3-demethylubiquinone-9 3-methyltransferase: ubiG.

## NAD biosynthesis, aspartate => quinolinate => NAD (module M00115, complete in this genome)
(1) L-Aspartate => Iminoaspartate. L-Aspartate + Oxygen <=> Iminoaspartate + Hydrogen peroxide (R00481, EC 1.4.3.16). Catalysed by L-aspartate oxidase: nadB (V6P94_21880).
(2) Iminoaspartate => Quinolinate. Quinolinate + 2 H2O + Orthophosphate <=> Iminoaspartate + Glycerone phosphate (R04292, EC 2.5.1.72). Catalysed by quinolinate synthase: nadA (V6P94_20835).
(3) Quinolinate => Nicotinate D-ribonucleotide. Nicotinate D-ribonucleotide + Diphosphate + CO2 <=> Quinolinate + 5-Phospho-alpha-D-ribose 1-diphosphate (R03348, EC 2.4.2.19). Catalysed by nicotinate-nucleotide pyrophosphorylase (carboxylating): nadC (V6P94_07090).
(4) Nicotinate D-ribonucleotide => Deamino-NAD+. ATP + Nicotinate D-ribonucleotide <=> Diphosphate + Deamino-NAD+ (R03005, EC 2.7.7.18). Catalysed by nicotinate-nucleotide adenylyltransferase: nadD (V6P94_06165).
(5) Deamino-NAD+ => NAD+. ATP + Deamino-NAD+ + Ammonia <=> AMP + Diphosphate + NAD+ (R00189, EC 6.3.1.5). Catalysed by NAD+ synthase: nadE (V6P94_00660).

## Pimeloyl-ACP biosynthesis, BioC-BioH pathway, malonyl-ACP => pimeloyl-ACP (module M00572, complete in this genome)
(1) Malonyl-[acyl-carrier protein] => Malonyl-[acp] methyl ester. S-Adenosyl-L-methionine + Malonyl-[acyl-carrier protein] <=> S-Adenosyl-L-homocysteine + Malonyl-[acp] methyl ester (R09543, EC 2.1.1.197). Catalysed by malonyl-CoA O-methyltransferase: bioC (V6P94_05105).
(2) Malonyl-[acp] methyl ester => 3-Ketoglutaryl-[acp] methyl ester. Reaction R10115.
(3) 3-Ketoglutaryl-[acp] methyl ester => 3-Hydroxyglutaryl-[acp] methyl ester. Reaction R10116.
(4) 3-Hydroxyglutaryl-[acp] methyl ester => Enoylglutaryl-[acp] methyl ester. 3-Hydroxyglutaryl-[acp] methyl ester <=> Enoylglutaryl-[acp] methyl ester + H2O (R10117, EC 4.2.1.59). Catalysed by 3-hydroxyacyl-[acyl-carrier-protein] dehydratase: fabZ (V6P94_22155).
(5) Enoylglutaryl-[acp] methyl ester => Glutaryl-[acp] methyl ester. Enoylglutaryl-[acp] methyl ester + NADPH + H+ <=> Glutaryl-[acp] methyl ester + NADP+ (R10118, EC 1.3.1.10). Catalysed by enoyl-[acyl-carrier protein] reductase I: fabI (V6P94_20700).
(6) Glutaryl-[acp] methyl ester => 3-Ketopimeloyl-[acp] methyl ester. Reaction R10119.
(7) 3-Ketopimeloyl-[acp] methyl ester => 3-Hydroxypimeloyl-[acp] methyl ester. Reaction R10120.
(8) 3-Hydroxypimeloyl-[acp] methyl ester => Enoylpimeloyl-[acp] methyl ester. 3-Hydroxypimeloyl-[acp] methyl ester <=> Enoylpimeloyl-[acp] methyl ester + H2O (R10121, EC 4.2.1.59). Catalysed by 3-hydroxyacyl-[acyl-carrier-protein] dehydratase: fabZ.
(9) Enoylpimeloyl-[acp] methyl ester => Pimeloyl-[acyl-carrier protein] methyl ester. Enoylpimeloyl-[acp] methyl ester + NADPH + H+ <=> Pimeloyl-[acyl-carrier protein] methyl ester + NADP+ (R10122, EC 1.3.1.10). Catalysed by enoyl-[acyl-carrier protein] reductase I: fabI.
(10) Pimeloyl-[acyl-carrier protein] methyl ester => Pimeloyl-[acyl-carrier protein]. Reaction R09725.

## Biotin biosynthesis, pimeloyl-ACP/CoA => biotin (module M00123, complete in this genome)
(1) Pimeloyl-[acyl-carrier protein] => 8-Amino-7-oxononanoate. Pimeloyl-[acyl-carrier protein] + L-Alanine <=> 8-Amino-7-oxononanoate + Acyl-carrier protein + CO2 (R10124, EC 2.3.1.47). Catalysed by 8-amino-7-oxononanoate synthase: bioF (V6P94_05095).
(2) New starting compound: Pimeloyl-CoA => 8-Amino-7-oxononanoate. Pimeloyl-CoA + L-Alanine <=> 8-Amino-7-oxononanoate + CoA + CO2 (R03210, EC 2.3.1.47). Catalysed by 8-amino-7-oxononanoate synthase: bioF.
(3) 8-Amino-7-oxononanoate => 7,8-Diaminononanoate. Reaction R03231.
(4) 7,8-Diaminononanoate => Dethiobiotin. ATP + 7,8-Diaminononanoate + CO2 <=> ADP + Orthophosphate + Dethiobiotin (R03182, EC 6.3.3.3). Catalysed by dethiobiotin synthetase: bioD (V6P94_05110).
(5) Dethiobiotin => Biotin. Dethiobiotin + Sulfur donor + 2 S-Adenosyl-L-methionine + 2 e- + 2 H+ <=> Biotin + 2 L-Methionine + 2 5'-Deoxyadenosine (R01078, EC 2.8.1.6). Catalysed by biotin synthase: bioB (V6P94_05090).

## Lipoic acid biosynthesis, plants and bacteria, octanoyl-ACP => dihydrolipoyl-E2/H (module M00881, complete in this genome)
(1) Octanoyl-[acp] => [Lipoyl-carrier protein E2]-N6-octanoyl-L-lysine. Octanoyl-[acp] + Lipoyl-carrier protein E2 <=> [Lipoyl-carrier protein E2]-N6-octanoyl-L-lysine + Acyl-carrier protein (R12427, EC 2.3.1.181). Catalysed by lipoyl(octanoyl) transferase: lipB (V6P94_06210).
(2) [Lipoyl-carrier protein E2]-N6-octanoyl-L-lysine => Enzyme N6-(dihydrolipoyl)lysine. [Lipoyl-carrier protein E2]-N6-octanoyl-L-lysine + [Fe-S] cluster scaffold protein carrying a [4Fe-4S]2+ cluster + 2 S-Adenosyl-L-methionine + 2 Reduced [2Fe-2S] ferredoxin + 8 H+ <=> Enzyme N6-(dihydrolipoyl)lysine + [Fe-S] cluster scaffold protein + 2 Hydrogen sulfide + 4 Fe2+ + 2 L-Methionine + 2 5'-Deoxyadenosine + 2 Oxidized [2Fe-2S] ferredoxin (R12423, EC 2.8.1.8). Catalysed by lipoyl synthase: lipA (V6P94_06215), lipA (V6P94_12310).
(3) From the substrate of step 1: Octanoyl-[acp] => [Glycine cleavage system H]-N6-octanoyl-L-lysine. Octanoyl-[acp] + Glycine cleavage system H <=> [Glycine cleavage system H]-N6-octanoyl-L-lysine + Acyl-carrier protein (R12428, EC 2.3.1.181). Catalysed by lipoyl(octanoyl) transferase: lipB.
(4) [Glycine cleavage system H]-N6-octanoyl-L-lysine => Dihydrolipoylprotein. [Glycine cleavage system H]-N6-octanoyl-L-lysine + [Fe-S] cluster scaffold protein carrying a [4Fe-4S]2+ cluster + 2 S-Adenosyl-L-methionine + 2 Reduced [2Fe-2S] ferredoxin + 8 H+ <=> Dihydrolipoylprotein + [Fe-S] cluster scaffold protein + 2 Hydrogen sulfide + 4 Fe2+ + 2 L-Methionine + 2 5'-Deoxyadenosine + 2 Oxidized [2Fe-2S] ferredoxin (R12424, EC 2.8.1.8). Catalysed by lipoyl synthase: lipA.

## Adenine ribonucleotide biosynthesis, IMP => ADP,ATP (module M00049, complete in this genome)
(1) IMP => N6-(1,2-Dicarboxyethyl)-AMP. Reaction R01135.
(2) N6-(1,2-Dicarboxyethyl)-AMP => AMP. N6-(1,2-Dicarboxyethyl)-AMP <=> Fumarate + AMP (R01083, EC 4.3.2.2). Catalysed by adenylosuccinate lyase: purB (V6P94_11345).
(3) AMP => ADP. ATP + AMP <=> 2 ADP (R00127, EC 2.7.4.3). Catalysed by adenylate kinase: adk (V6P94_22340).
(4) ADP => ATP. ATP + NDP <=> ADP + Nucleoside triphosphate (R00331, EC 2.7.4.6). Catalysed by nucleoside-diphosphate kinase: ndk (V6P94_07905).

## Glutathione biosynthesis, glutamate => glutathione (module M00118, complete in this genome)
(1) L-Glutamate => gamma-L-Glutamyl-L-cysteine. ATP + L-Glutamate + L-Cysteine <=> ADP + Orthophosphate + gamma-L-Glutamyl-L-cysteine (R00894, EC 6.3.2.2). Catalysed by glutamate---cysteine ligase: gshA (V6P94_01680).
(2) gamma-L-Glutamyl-L-cysteine => Glutathione. ATP + gamma-L-Glutamyl-L-cysteine + Glycine <=> ADP + Orthophosphate + Glutathione (R00497, EC 6.3.2.3). Catalysed by glutathione synthase: gshB (V6P94_04525).

## Cobalamin biosynthesis, aerobic, uroporphyrinogen III => precorrin 2 => cobyrinate a,c-diamide (module M00925, partly present)
(1) Uroporphyrinogen III => Precorrin 2. 2 S-Adenosyl-L-methionine + Uroporphyrinogen III <=> 2 S-Adenosyl-L-homocysteine + Precorrin 2 (R03194, EC 2.1.1.107). Catalysed by uroporphyrin-III C-methyltransferase / precorrin-2 dehydrogenase / sirohydrochlorin ferrochelatase: cysG (V6P94_11440); uroporphyrin-III C-methyltransferase: cobA (V6P94_24240).
(2) Precorrin 2 => Precorrin 3A. S-Adenosyl-L-methionine + Precorrin 2 <=> S-Adenosyl-L-homocysteine + Precorrin 3A + H+ (R03948, EC 2.1.1.130). Catalysed by precorrin-2/cobalt-factor-2 C20-methyltransferase: V6P94_00390.
(3) Precorrin 3A => Precorrin 3B. Precorrin 3A + Oxygen + NADH + H+ <=> Precorrin 3B + NAD+ + H2O (R05217, EC 1.14.13.83). Catalysed by precorrin-3B synthase: cobG (V6P94_00400).
(4) Precorrin 3B => Precorrin 4. S-Adenosyl-L-methionine + Precorrin 3B <=> S-Adenosyl-L-homocysteine + Precorrin 4 (R05180, EC 2.1.1.131). Catalysed by cobalt-precorrin 5A hydrolase / cobalt-factor III methyltransferase / precorrin-3B C17-methyltransferase: cobJ (V6P94_00385).
(5) Precorrin 4 => Precorrin 5. S-Adenosyl-L-methionine + Precorrin 4 <=> S-Adenosyl-L-homocysteine + Precorrin 5 (R05181, EC 2.1.1.133). Catalysed by precorrin-4/cobalt-precorrin-4 C11-methyltransferase: cobM (V6P94_14300).
(6) Precorrin 5 => Precorrin 6X. Precorrin 6X + Acetate + S-Adenosyl-L-homocysteine <=> Precorrin 5 + S-Adenosyl-L-methionine + H2O (R05219, EC 2.1.1.152). Catalysed by precorrin-6A synthase: cobF (V6P94_14835).
(7) Precorrin 6X => Precorrin 6Y. Reaction R05150.
(8) Precorrin 6Y => Precorrin 8X. 2 S-Adenosyl-L-methionine + Precorrin 6Y <=> 2 S-Adenosyl-L-homocysteine + Precorrin 8X + CO2 (R05149, EC 2.1.1.132). Catalysed by precorrin-6B C5,15-methyltransferase / cobalt-precorrin-6B C5,C15-methyltransferase: cbiE (V6P94_00405).
(9) Precorrin 8X => Hydrogenobyrinate. Reaction R05177.
(10) Hydrogenobyrinate => Hydrogenobyrinate a,c diamide. Reaction R05224.
(11) Hydrogenobyrinate a,c diamide => Cob(II)yrinate a,c diamide. Hydrogenobyrinate a,c diamide + Cobalt ion + ATP + H2O <=> Cob(II)yrinate a,c diamide + Orthophosphate + ADP + H+ (R05227, EC 6.6.1.2). Catalysed by cobaltochelatase CobN: cobN (V6P94_14855).

## Siroheme biosynthesis, glutamyl-tRNA => siroheme (module M00846, partly present)
(1) L-Glutamyl-tRNA(Glu) => (S)-4-Amino-5-oxopentanoate. Reaction R04109 (hemA), as in step 2 of module M00121.
(2) (S)-4-Amino-5-oxopentanoate => 5-Aminolevulinate. Reaction R02272 (hemL), as in step 3 of module M00121.
(3) 5-Aminolevulinate => Porphobilinogen. Reaction R00036 (hemB), as in step 4 of module M00121.
(4) Porphobilinogen => Hydroxymethylbilane. Reaction R00084 (hemC), as in step 5 of module M00121.
(5) Hydroxymethylbilane => Uroporphyrinogen III. Reaction R03165.
(6) Uroporphyrinogen III => Precorrin 2. Reaction R03194 (cysG, cobA), as in step 1 of module M00925.
(7) Precorrin 2 => Sirohydrochlorin. Precorrin 2 + NAD+ <=> Sirohydrochlorin + NADH + H+ (R03947, EC 1.3.1.76). Catalysed by uroporphyrin-III C-methyltransferase / precorrin-2 dehydrogenase / sirohydrochlorin ferrochelatase: cysG.
(8) Sirohydrochlorin => Siroheme. Siroheme + 2 H+ <=> Fe2+ + Sirohydrochlorin (R02864, EC 4.99.1.4). Catalysed by uroporphyrin-III C-methyltransferase / precorrin-2 dehydrogenase / sirohydrochlorin ferrochelatase: cysG.

## Thiamine biosynthesis, prokaryotes, AIR (+ DXP/glycine) => TMP/TPP (module M00895, partly present)
(1) Sulfur-carrier protein => Adenylyl-[sulfur-carrier protein]. Reaction R07459.
(2) Adenylyl-[sulfur-carrier protein] => Thiocarboxy-[sulfur-carrier protein]. [Enzyme]-S-sulfanylcysteine + Adenylyl-[sulfur-carrier protein] + Reduced acceptor <=> AMP + Thiocarboxy-[sulfur-carrier protein] + [Enzyme]-cysteine + Acceptor (R07461, EC 2.8.1.4). Catalysed by tRNA uracil 4-sulfurtransferase: thiI (V6P94_01730).
(3) New starting compound: Glycine => Iminoglycine. Glycine + Oxygen <=> Iminoglycine + Hydrogen peroxide (R07463, EC 1.4.3.19). Catalysed by glycine oxidase: thiO (V6P94_06965).
(4) 1-Deoxy-D-xylulose 5-phosphate + Iminoglycine + Thiocarboxy-[sulfur-carrier protein] => 2-[(2R,5Z)-2-Carboxy-4-methylthiazol-5(2H)-ylidene]ethyl phosphate. Reaction R10247.
(5) 2-[(2R,5Z)-2-Carboxy-4-methylthiazol-5(2H)-ylidene]ethyl phosphate => 2-(2-Carboxy-4-methylthiazol-5-yl)ethyl phosphate. Reaction R09977.
(6) New starting compound: Aminoimidazole ribotide => 4-Amino-2-methyl-5-(phosphooxymethyl)pyrimidine. Aminoimidazole ribotide + S-Adenosyl-L-methionine <=> 4-Amino-2-methyl-5-(phosphooxymethyl)pyrimidine + 5'-Deoxyadenosine + L-Methionine + Formate + CO (R03472, EC 4.1.99.17). Catalysed by phosphomethylpyrimidine synthase: thiC (V6P94_00935).
(7) 4-Amino-2-methyl-5-(phosphooxymethyl)pyrimidine => 4-Amino-5-hydroxymethyl-2-methylpyrimidine diphosphate. Reaction R04509.
(8) 4-Amino-5-hydroxymethyl-2-methylpyrimidine diphosphate + 2-(2-Carboxy-4-methylthiazol-5-yl)ethyl phosphate => Thiamin monophosphate. 4-Amino-5-hydroxymethyl-2-methylpyrimidine diphosphate + 2-(2-Carboxy-4-methylthiazol-5-yl)ethyl phosphate <=> Thiamin monophosphate + Diphosphate + CO2 (R10712, EC 2.5.1.3). Catalysed by thiamine-phosphate pyrophosphorylase: thiE (V6P94_06300).
(9) Thiamin monophosphate => Thiamin diphosphate. ATP + Thiamin monophosphate <=> ADP + Thiamin diphosphate (R00617, EC 2.7.4.16). Catalysed by thiamine-monophosphate kinase: thiL (V6P94_05895).

## Pyrimidine ribonucleotide biosynthesis, UMP => UDP/UTP,CDP/CTP (module M00052, partly present)
(1) UMP <=> UDP. ATP + UMP <=> ADP + UDP (R00158, EC 2.7.4.22). Catalysed by uridylate kinase: pyrH (V6P94_22200).
(2) UDP <=> UTP. ATP + UDP <=> ADP + UTP (R00156, EC 2.7.4.6). Catalysed by nucleoside-diphosphate kinase: ndk.
(3) UTP => CTP. Reaction R00571 or R00573.
(4) CTP <=> CDP. ATP + CDP <=> ADP + CTP (R00570, EC 2.7.4.6). Catalysed by nucleoside-diphosphate kinase: ndk.

## C1-unit interconversion, prokaryotes (module M00140, partly present)
(1) Tetrahydrofolate => 5,10-Methylenetetrahydrofolate. 5,10-Methylenetetrahydrofolate + Glycine + H2O <=> Tetrahydrofolate + L-Serine (R00945, EC 2.1.2.1). Catalysed by glycine hydroxymethyltransferase: glyA (V6P94_04960), glyA (V6P94_06805), glyA (V6P94_12295).
(2) 5,10-Methylenetetrahydrofolate <=> 5,10-Methenyltetrahydrofolate. 5,10-Methylenetetrahydrofolate + NADP+ <=> 5,10-Methenyltetrahydrofolate + NADPH (R01220, EC 1.5.1.5). Catalysed by methylenetetrahydrofolate dehydrogenase (NADP+) / methenyltetrahydrofolate cyclohydrolase: folD (V6P94_20755).
(3) 5,10-Methenyltetrahydrofolate <=> 10-Formyltetrahydrofolate. 5,10-Methenyltetrahydrofolate + H2O <=> 10-Formyltetrahydrofolate + H+ (R01655, EC 3.5.4.9). Catalysed by methylenetetrahydrofolate dehydrogenase (NADP+) / methenyltetrahydrofolate cyclohydrolase: folD.
(4) 10-Formyltetrahydrofolate => Tetrahydrofolate. Reaction R00943.

## Further reactions
* Cobalt-sirohydrochlorin => Cobalt-factor III. Cobalt-sirohydrochlorin + S-Adenosyl-L-methionine <=> Cobalt-factor III + S-Adenosyl-L-homocysteine (R05808, EC 2.1.1.151). Catalysed by precorrin-2/cobalt-factor-2 C20-methyltransferase: V6P94_00390.
* Cobalt-factor III => Cobalt-precorrin 4. S-Adenosyl-L-methionine + Cobalt-factor III + Reduced acceptor <=> S-Adenosyl-L-homocysteine + Cobalt-precorrin 4 + Acceptor (R11580, EC 2.1.1.272). Catalysed by cobalt-precorrin 5A hydrolase / cobalt-factor III methyltransferase / precorrin-3B C17-methyltransferase: cobJ.
* Cobalt-precorrin 4 => Cobalt-precorrin 5A. Cobalt-precorrin 4 + S-Adenosyl-L-methionine <=> Cobalt-precorrin 5A + S-Adenosyl-L-homocysteine (R05810, EC 2.1.1.271). Catalysed by precorrin-4/cobalt-precorrin-4 C11-methyltransferase: cobM.
* Cobalt-precorrin 5A => Cobalt-precorrin 5B. Cobalt-precorrin 5A + H2O <=> Cobalt-precorrin 5B + Acetaldehyde (R07772, EC 3.7.1.12). Catalysed by cobalt-precorrin 5A hydrolase / cobalt-factor III methyltransferase / precorrin-3B C17-methyltransferase: cobJ.
* Cobalt-dihydro-precorrin 6 => Cobalt-precorrin 7. Cobalt-dihydro-precorrin 6 + S-Adenosyl-L-methionine <=> Cobalt-precorrin 7 + S-Adenosyl-L-homocysteine + CO2 (R07774, EC 2.1.1.196). Catalysed by precorrin-6B C5,15-methyltransferase / cobalt-precorrin-6B C5,C15-methyltransferase: cbiE.
* Cobalt-precorrin 7 => Cobalt-precorrin 8. Cobalt-precorrin 7 + S-Adenosyl-L-methionine <=> Cobalt-precorrin 8 + S-Adenosyl-L-homocysteine (R07775, EC 2.1.1.289). Catalysed by precorrin-6B C5,15-methyltransferase / cobalt-precorrin-6B C5,C15-methyltransferase: cbiE.
* 1,4-Dihydroxy-2-naphthoyl-CoA => 1,4-Dihydroxy-2-naphthoate. 1,4-Dihydroxy-2-naphthoyl-CoA + H2O <=> 1,4-Dihydroxy-2-naphthoate + CoA (R07262, EC 3.1.2.28). Catalysed by 1,4-dihydroxy-2-naphthoyl-CoA hydrolase: V6P94_20230.
* GTP => 2,5-Diamino-6-(5-phospho-D-ribosylamino)pyrimidin-4(3H)-one. GTP + 4 H2O <=> Formate + 2,5-Diamino-6-(5-phospho-D-ribosylamino)pyrimidin-4(3H)-one + 2 Orthophosphate (R00425, EC 3.5.4.25). Catalysed by GTP cyclohydrolase II: ribA (V6P94_05900); 3,4-dihydroxy 2-butanone 4-phosphate synthase / GTP cyclohydrolase II: ribBA (V6P94_05880).
* 2,5-Diamino-6-(5-phospho-D-ribosylamino)pyrimidin-4(3H)-one => 5-Amino-6-(5'-phosphoribosylamino)uracil. 2,5-Diamino-6-(5-phospho-D-ribosylamino)pyrimidin-4(3H)-one + H2O <=> 5-Amino-6-(5'-phosphoribosylamino)uracil + Ammonia (R03459, EC 3.5.4.26). Catalysed by diaminohydroxyphosphoribosylaminopyrimidine deaminase / 5-amino-6-(5-phosphoribosylamino)uracil reductase: ribD (V6P94_05870).
* 5-Amino-6-(5'-phosphoribosylamino)uracil => 5-Amino-6-(5'-phospho-D-ribitylamino)uracil. 5-Amino-6-(5'-phospho-D-ribitylamino)uracil + NADP+ <=> 5-Amino-6-(5'-phosphoribosylamino)uracil + NADPH + H+ (R03458, EC 1.1.1.193). Catalysed by diaminohydroxyphosphoribosylaminopyrimidine deaminase / 5-amino-6-(5-phosphoribosylamino)uracil reductase: ribD.
* D-Ribulose 5-phosphate => L-3,4-Dihydroxybutan-2-one 4-phosphate. D-Ribulose 5-phosphate <=> L-3,4-Dihydroxybutan-2-one 4-phosphate + Formate (R07281, EC 4.1.99.12). Catalysed by 3,4-dihydroxy 2-butanone 4-phosphate synthase / GTP cyclohydrolase II: ribBA.
* Demethylmenaquinol => Menaquinol. Demethylmenaquinol + S-Adenosyl-L-methionine <=> Menaquinol + S-Adenosyl-L-homocysteine (R09736, EC 2.1.1.163). Catalysed by demethylmenaquinone methyltransferase / 2-methoxy-6-polyprenyl-1,4-benzoquinol methylase: ubiE.
* Coproporphyrin III => Fe-coproporphyrin III. Fe-coproporphyrin III + 2 H+ <=> Coproporphyrin III + Fe2+ (R11329, EC 4.99.1.9). Catalysed by protoporphyrin/coproporphyrin ferrochelatase: hemH.
* 7,8-Dihydroneopterin => 6-(Hydroxymethyl)-7,8-dihydropterin. 7,8-Dihydroneopterin <=> Glycolaldehyde + 6-(Hydroxymethyl)-7,8-dihydropterin (R03504, EC 4.1.2.25). Catalysed by 7,8-dihydroneopterin aldolase/epimerase/oxygenase: folB (V6P94_05305).
* 6-(Hydroxymethyl)-7,8-dihydropterin => Dihydropteroate. 6-(Hydroxymethyl)-7,8-dihydropterin + 4-Aminobenzoate <=> Dihydropteroate + H2O (R03066, EC 2.5.1.15). Catalysed by dihydropteroate synthase: folP (V6P94_23900).
* 6-Hydroxymethyl-7,8-dihydropterin diphosphate => Dihydropteroate. 6-Hydroxymethyl-7,8-dihydropterin diphosphate + 4-Aminobenzoate <=> Diphosphate + Dihydropteroate (R03067, EC 2.5.1.15). Catalysed by dihydropteroate synthase: folP.
* Dihydropteroate => Dihydrofolate. ATP + Dihydropteroate + L-Glutamate <=> ADP + Orthophosphate + Dihydrofolate (R02237, EC 6.3.2.12, 6.3.2.17). Catalysed by dihydrofolate synthase / folylpolyglutamate synthase: folC (V6P94_13295).
* D-Glucose 1-phosphate => UDP-glucose. UTP + D-Glucose 1-phosphate <=> Diphosphate + UDP-glucose (R00289, EC 2.7.7.9). Catalysed by UTP--glucose-1-phosphate uridylyltransferase: galU (V6P94_15935).
* 3-Methyl-2-oxobutanoic acid => 2-Dehydropantoate. 5,10-Methylenetetrahydrofolate + 3-Methyl-2-oxobutanoic acid + H2O <=> Tetrahydrofolate + 2-Dehydropantoate (R01226, EC 2.1.2.11). Catalysed by 3-methyl-2-oxobutanoate hydroxymethyltransferase: panB (V6P94_23800).
* Pantetheine 4'-phosphate => Dephospho-CoA. ATP + Pantetheine 4'-phosphate <=> Diphosphate + Dephospho-CoA (R03035, EC 2.7.7.3). Catalysed by pantetheine-phosphate adenylyltransferase: coaD (V6P94_04330).
* L-Glutamine => Carbamoyl phosphate. 2 ATP + L-Glutamine + HCO3- + H2O <=> 2 ADP + Orthophosphate + L-Glutamate + Carbamoyl phosphate (R00575, EC 6.3.5.5). Catalysed by carbamoyl-phosphate synthase large subunit: carB (V6P94_23925); carbamoyl-phosphate synthase small subunit: carA (V6P94_23930).
* N-Carbamoyl-L-aspartate => (S)-Dihydroorotate. (S)-Dihydroorotate + H2O <=> N-Carbamoyl-L-aspartate (R01993, EC 3.5.2.3). Catalysed by dihydroorotase: V6P94_04495.
* Orotate + 5-Phospho-alpha-D-ribose 1-diphosphate => Orotidine 5'-phosphate. Orotidine 5'-phosphate + Diphosphate <=> Orotate + 5-Phospho-alpha-D-ribose 1-diphosphate (R01870, EC 2.4.2.10). Catalysed by orotate phosphoribosyltransferase: pyrE (V6P94_03815).
* Orotidine 5'-phosphate => UMP. Orotidine 5'-phosphate <=> UMP + CO2 (R00965, EC 4.1.1.23). Catalysed by orotidine-5'-phosphate decarboxylase: pyrF (V6P94_11705).
* (R)-Pantoate + beta-Alanine => Pantothenate. ATP + (R)-Pantoate + beta-Alanine <=> AMP + Diphosphate + Pantothenate (R02473, EC 6.3.2.1). Catalysed by pantoate--beta-alanine ligase: panC (V6P94_23805).
* Dephospho-CoA => CoA. ATP + Dephospho-CoA <=> ADP + CoA (R00130, EC 2.7.1.24). Catalysed by dephospho-CoA kinase: coaE (V6P94_07060).
* (8S)-3',8-Cyclo-7,8-dihydroguanosine 5'-triphosphate => Precursor Z. (8S)-3',8-Cyclo-7,8-dihydroguanosine 5'-triphosphate + H2O <=> Precursor Z + Diphosphate (R11372, EC 4.6.1.17). Catalysed by cyclic pyranopterin monophosphate synthase: moaC (V6P94_22750).
* Precursor Z => Molybdopterin. Precursor Z + 2 Thiocarboxy-[sulfur-carrier protein] <=> Molybdopterin + 2 Sulfur-carrier protein (R09395, EC 2.8.1.12). Catalysed by molybdopterin synthase catalytic subunit: moaE (V6P94_22740).
* Molybdopterin => Adenylated molybdopterin. ATP + Molybdopterin <=> Diphosphate + Adenylated molybdopterin (R09726, EC 2.7.7.75). Catalysed by molybdopterin adenylyltransferase: moaB (V6P94_10310).
* 8-Amino-7-(carboxyamino)nonanoate => Dethiobiotin. 8-Amino-7-(carboxyamino)nonanoate + ATP <=> Dethiobiotin + ADP + Orthophosphate (R12934, EC 6.3.3.3). Catalysed by dethiobiotin synthetase: bioD.
* Chorismate => 4-Amino-4-deoxychorismate. Chorismate + L-Glutamine <=> 4-Amino-4-deoxychorismate + L-Glutamate (R01716, EC 2.6.1.85). Catalysed by para-aminobenzoate synthetase component I: pabB (V6P94_09360).
* 4-Amino-4-deoxychorismate => 4-Aminobenzoate. 4-Amino-4-deoxychorismate <=> 4-Aminobenzoate + Pyruvate (R05553, EC 4.1.3.38). Catalysed by 4-amino-4-deoxychorismate lyase: pabC (V6P94_09665).
* Phylloquinone => Phylloquinol. Phylloquinone + NADH + H+ <=> Phylloquinol + NAD+ (R03816, EC 1.6.5.2). Catalysed by NAD(P)H dehydrogenase (quinone): wrbA (V6P94_09075).
* Heme => Heme O. Heme + H2O + trans,trans-Farnesyl diphosphate <=> Heme O + Diphosphate (R07411, EC 2.5.1.141). Catalysed by heme o synthase: cyoE (V6P94_04005), cyoE (V6P94_07645).
* GTP => 7,8-Dihydroneopterin 3'-triphosphate. GTP + H2O <=> 7,8-Dihydroneopterin 3'-triphosphate + Formate (R00424, EC 3.5.4.16). Catalysed by GTP cyclohydrolase IA: folE (V6P94_19300), folE (V6P94_22985); GTP cyclohydrolase IB: folE2 (V6P94_02925).
* 7,8-Dihydroneopterin 3'-triphosphate => 6-Pyruvoyltetrahydropterin. 7,8-Dihydroneopterin 3'-triphosphate <=> 6-Pyruvoyltetrahydropterin + Triphosphate (R04286, EC 4.2.3.12). Catalysed by 6-pyruvoyltetrahydropterin/6-carboxytetrahydropterin synthase: queD (V6P94_20300).
* 4-Methyl-5-(2-phosphooxyethyl)thiazole + 4-Amino-5-hydroxymethyl-2-methylpyrimidine diphosphate => Thiamin monophosphate. 4-Amino-5-hydroxymethyl-2-methylpyrimidine diphosphate + 4-Methyl-5-(2-phosphooxyethyl)thiazole <=> Diphosphate + Thiamin monophosphate (R03223, EC 2.5.1.3). Catalysed by thiamine-phosphate pyrophosphorylase: thiE.
* Menaquinone => Menaquinol. Menaquinone + H+ + NADH <=> Menaquinol + NAD+ (R02964, EC 1.6.5.2). Catalysed by NAD(P)H dehydrogenase (quinone): wrbA.
* Tetrahydrofolate <=> THF-L-glutamate. ATP + Tetrahydrofolate + L-Glutamate <=> ADP + Orthophosphate + THF-L-glutamate (R00942, EC 6.3.2.17). Catalysed by dihydrofolate synthase / folylpolyglutamate synthase: folC.
* Enzyme N6-(dihydrolipoyl)lysine <=> Enzyme N6-(lipoyl)lysine. Enzyme N6-(dihydrolipoyl)lysine + NAD+ <=> Enzyme N6-(lipoyl)lysine + NADH + H+ (R07618, EC 1.8.1.4). Catalysed by dihydrolipoyl dehydrogenase: lpdA (V6P94_11160), lpdA (V6P94_19005).
* Pyridoxal <=> Pyridoxal phosphate. ATP + Pyridoxal <=> ADP + Pyridoxal phosphate (R00174, EC 2.7.1.35). Catalysed by pyridoxine kinase: pdxY (V6P94_02900).
* L-Methionine => S-Adenosyl-L-methionine. Orthophosphate + Diphosphate + S-Adenosyl-L-methionine <=> ATP + L-Methionine + H2O (R00177, EC 2.5.1.6). Catalysed by S-adenosylmethionine synthetase: metK (V6P94_04680).
* Nicotinate => Nicotinate D-ribonucleotide. Nicotinate D-ribonucleotide + Diphosphate + ADP + Orthophosphate <=> Nicotinate + 5-Phospho-alpha-D-ribose 1-diphosphate + ATP + H2O + H+ (R01724, EC 6.3.4.21). Catalysed by nicotinate phosphoribosyltransferase: pncB (V6P94_00655).
* Cob(I)alamin => Cobamide coenzyme. ATP + Cob(I)alamin <=> Triphosphate + Cobamide coenzyme (R01492, EC 2.5.1.17). Catalysed by cob(I)alamin adenosyltransferase: cobO.
* Pyridoxine <=> Pyridoxine phosphate. ATP + Pyridoxine <=> ADP + Pyridoxine phosphate (R01909, EC 2.7.1.35). Catalysed by pyridoxine kinase: pdxY.
* Reduced FMN => Dimethylbenzimidazole. Reduced FMN + Oxygen <=> Dimethylbenzimidazole + D-Erythrose 4-phosphate + H2O (R09083, EC 1.13.11.79). Catalysed by 5,6-dimethylbenzimidazole synthase: bluB (V6P94_09205).
* THF-polyglutamate <=> THF-polyglutamate. ATP + THF-polyglutamate(n) + L-Glutamate <=> ADP + Orthophosphate + THF-polyglutamate(n+1) (R04241, EC 6.3.2.17). Catalysed by dihydrofolate synthase / folylpolyglutamate synthase: folC.

## Other genes on the map
* folK (V6P94_05310): 2-amino-4-hydroxy-6-hydroxymethyldihydropteridine diphosphokinase [K00950; EC 2.7.6.3]
* folK (V6P94_23795): 2-amino-4-hydroxy-6-hydroxymethyldihydropteridine diphosphokinase [K00950; EC 2.7.6.3]

## Modules complete in this genome
* Riboflavin biosynthesis, plants and bacteria, GTP => riboflavin/FMN/FAD (M00125)
* Adenine ribonucleotide biosynthesis, IMP => ADP,ATP (M00049)
* NAD biosynthesis, aspartate => quinolinate => NAD (M00115)
* Ubiquinone biosynthesis, prokaryotes, chorismate (+ polyprenyl-PP) => ubiquinol (M00117)
* Glutathione biosynthesis, glutamate => glutathione (M00118)
* Coenzyme A biosynthesis, pantothenate => CoA (M00120)
* Heme biosynthesis, plants and bacteria, glutamate => heme (M00121)
* Cobalamin biosynthesis, cobyrinate a,c-diamide => cobalamin (M00122)
* Biotin biosynthesis, pimeloyl-ACP/CoA => biotin (M00123)
* Pyridoxal phosphate biosynthesis, erythrose-4P => pyridoxal-P (M00124)
* Pimeloyl-ACP biosynthesis, BioC-BioH pathway, malonyl-ACP => pimeloyl-ACP (M00572)
* Lipoic acid biosynthesis, plants and bacteria, octanoyl-ACP => dihydrolipoyl-E2/H (M00881)
